Pathway: Biosynthesis of secondary metabolites - Eggerthella lenta (part 2 of 2)
KEGG pathway ele01110
Organism: Eggerthella lenta (Prokaryotes > Bacteria > Actinomycetota > Eggerthella)
Derived from the reference map by orthology, which does not show that the pathway is active here.

## Further reactions
- Indoleglycerol phosphate <=> Indole. Indoleglycerol phosphate <=> Indole + D-Glyceraldehyde 3-phosphate (R02340, EC 4.2.1.20). Catalysed by tryptophan synthase beta chain: Elen_1225.
- L-Methionine <=> S-Adenosyl-L-methionine. Orthophosphate + Diphosphate + S-Adenosyl-L-methionine <=> ATP + L-Methionine + H2O (R00177, EC 2.5.1.6). Catalysed by S-adenosylmethionine synthetase: Elen_1306.
- Indoleglycerol phosphate <=> L-Tryptophan. L-Serine + Indoleglycerol phosphate <=> L-Tryptophan + D-Glyceraldehyde 3-phosphate + H2O (R02722, EC 4.2.1.20). Catalysed by tryptophan synthase beta chain: Elen_1225.
- Prephenate <=> Phenylpyruvate. Prephenate <=> Phenylpyruvate + H2O + CO2 (R01373, EC 4.2.1.51). Catalysed by prephenate dehydratase: Elen_1274.
- Phenylpyruvate <=> L-Phenylalanine. L-Phenylalanine + 2-Oxoglutarate <=> Phenylpyruvate + L-Glutamate (R00694, EC 2.6.1.1, 2.6.1.9). Catalysed by histidinol-phosphate aminotransferase: Elen_1080; aspartate aminotransferase: Elen_0186.
- L-Arogenate <=> L-Phenylalanine. L-Arogenate <=> L-Phenylalanine + H2O + CO2 (R00691, EC 4.2.1.51). Catalysed by prephenate dehydratase: Elen_1274.
- Presqualene diphosphate <=> 4,4'-Diapophytoene. Presqualene diphosphate <=> 4,4'-Diapophytoene + Diphosphate (R09793, EC 2.5.1.96). Catalysed by 4,4'-diapophytoene synthase: Elen_2267.
- L-Glutamate + L-Cysteine => gamma-L-Glutamyl-L-cysteine. ATP + L-Glutamate + L-Cysteine <=> ADP + Orthophosphate + gamma-L-Glutamyl-L-cysteine (R00894, EC 6.3.2.2). Catalysed by glutamate---cysteine ligase: Elen_2348.
- trans,trans-Farnesyl diphosphate <=> di-trans,poly-cis-Undecaprenyl diphosphate. trans,trans-Farnesyl diphosphate + 8 Isopentenyl diphosphate <=> di-trans,poly-cis-Undecaprenyl diphosphate + 8 Diphosphate (R06447, EC 2.5.1.31). Catalysed by undecaprenyl diphosphate synthase: Elen_2471.
- Acyl-carrier protein + Malonyl-CoA <=> Malonyl-[acyl-carrier protein]. Malonyl-CoA + Acyl-carrier protein <=> CoA + Malonyl-[acyl-carrier protein] (R01626, EC 2.3.1.39). Catalysed by [acyl-carrier-protein] S-malonyltransferase: Elen_1988.
- Acetyl-CoA <=> Malonyl-CoA. ATP + Acetyl-CoA + HCO3- <=> ADP + Orthophosphate + Malonyl-CoA (R00742, EC 6.4.1.2). Catalysed by acetyl-CoA carboxylase, biotin carboxylase subunit: Elen_0175, Elen_2541; acetyl-CoA carboxylase biotin carboxyl carrier protein: Elen_0176.
- Acetaldehyde <=> Acetate. Acetaldehyde + NAD+ + H2O <=> Acetate + NADH + H+ (R00710, EC 1.2.1.3). Catalysed by aldehyde dehydrogenase (NAD+): Elen_1838, Elen_2479.
- Acetate <=> Acetyl-CoA. ATP + Acetate + CoA <=> AMP + Diphosphate + Acetyl-CoA (R00235, EC 6.2.1.1). Catalysed by acetyl-CoA synthetase: Elen_0706, Elen_1701, Elen_1708.
- Malonyl-CoA <=> Dodecanoyl-[acyl-carrier protein]. Malonyl-CoA + Acetyl-CoA <=> Dodecanoyl-[acyl-carrier protein] (R11671). Catalysed by 3-oxoacyl-[acyl-carrier protein] reductase: Elen_0359, Elen_1987; [acyl-carrier-protein] S-malonyltransferase: Elen_1988.
- L-Aspartate <=> Oxaloacetate. L-Aspartate + 2-Oxoglutarate <=> Oxaloacetate + L-Glutamate (R00355, EC 2.6.1.1). Catalysed by aspartate aminotransferase: Elen_0186.
- Phosphoenolpyruvate + Glycerone <=> Pyruvate + Glycerone phosphate (R01012, EC 2.7.1.121). Catalysed by phosphoenolpyruvate---glycerone phosphotransferase subunit DhaK: Elen_1229.
- Pyruvate <=> Phosphoenolpyruvate. ATP + Pyruvate <=> ADP + Phosphoenolpyruvate (R00200, EC 2.7.1.40). Catalysed by pyruvate kinase: Elen_1115.
- Pyruvate <=> Acetyl-CoA. 2 Reduced ferredoxin + Acetyl-CoA + CO2 + 2 H+ <=> 2 Oxidized ferredoxin + Pyruvate + CoA (R01196, EC 1.2.7.1, 1.2.7.11). Catalysed by pyruvate ferredoxin oxidoreductase alpha subunit: Elen_0417; pyruvate ferredoxin oxidoreductase beta subunit: Elen_0418; pyruvate ferredoxin oxidoreductase gamma subunit: Elen_0416; 2-oxoglutarate/2-oxoacid ferredoxin oxidoreductase subunit alpha: Elen_1705; 2-oxoglutarate/2-oxoacid ferredoxin oxidoreductase subunit beta: Elen_1704; pyruvate-ferredoxin/flavodoxin oxidoreductase: Elen_2143.
- L-Tyrosine <=> 3-(4-Hydroxyphenyl)pyruvate. L-Tyrosine + 2-Oxoglutarate <=> 3-(4-Hydroxyphenyl)pyruvate + L-Glutamate (R00734, EC 2.6.1.1, 2.6.1.9). Catalysed by histidinol-phosphate aminotransferase: Elen_1080; aspartate aminotransferase: Elen_0186.
- Dimethylallyl diphosphate <=> tRNA containing 6-isopentenyladenosine. Dimethylallyl diphosphate + tRNA adenine <=> Diphosphate + tRNA containing 6-isopentenyladenosine (R01122, EC 2.5.1.75). Catalysed by tRNA dimethylallyltransferase: Elen_1613.
- Dimethylallyl diphosphate <=> 1-Hydroxy-2-methyl-2-butenyl 4-diphosphate. Dimethylallyl diphosphate + 2 Oxidized ferredoxin + H2O <=> 1-Hydroxy-2-methyl-2-butenyl 4-diphosphate + 2 Reduced ferredoxin + 2 H+ (R08210, EC 1.17.7.4). Catalysed by 4-hydroxy-3-methylbut-2-en-1-yl diphosphate reductase: Elen_1335.
- Menaquinone <=> Menaquinol. Menaquinone + H+ + NADH <=> Menaquinol + NAD+ (R02964, EC 1.6.5.2). Catalysed by NAD(P)H dehydrogenase (quinone): Elen_0321.
- Phylloquinol <=> Phylloquinone. Phylloquinone + NADH + H+ <=> Phylloquinol + NAD+ (R03816, EC 1.6.5.2). Catalysed by NAD(P)H dehydrogenase (quinone): Elen_0321.
- L-Valine <=> 3-Methyl-2-oxobutanoic acid. L-Valine + Pyruvate <=> 3-Methyl-2-oxobutanoic acid + L-Alanine (R01215, EC 2.6.1.66). Catalysed by alanine-synthesizing transaminase: Elen_1468.
- L-Histidine <=> Histamine. L-Histidine <=> Histamine + CO2 (R01167, EC 4.1.1.22). Catalysed by histidine decarboxylase: Elen_2499.
- 2-Oxoglutarate <=> Succinyl-CoA. 2 Reduced ferredoxin + Succinyl-CoA + CO2 + 2 H+ <=> 2 Oxidized ferredoxin + 2-Oxoglutarate + CoA (R01197, EC 1.2.7.11, 1.2.7.3). Catalysed by 2-oxoglutarate/2-oxoacid ferredoxin oxidoreductase subunit alpha: Elen_1705; 2-oxoglutarate/2-oxoacid ferredoxin oxidoreductase subunit beta: Elen_1704; 2-oxoglutarate ferredoxin oxidoreductase subunit delta: Elen_1706; 2-oxoglutarate ferredoxin oxidoreductase subunit gamma: Elen_1703.
- L-Glutamate <=> 2-Oxoglutarate. 2 L-Glutamate + NADP+ <=> L-Glutamine + 2-Oxoglutarate + NADPH + H+ (R00114, EC 1.4.1.13). Catalysed by glutamate synthase (NADPH) small chain: Elen_2781.
- L-Glutamate <=> L-Glutamyl 5-phosphate. ATP + L-Glutamate <=> ADP + L-Glutamyl 5-phosphate (R00239, EC 2.7.2.11). Catalysed by glutamate 5-kinase: Elen_2010.
- L-Glutamate <=> N-Acetyl-L-glutamate. Acetyl-CoA + L-Glutamate <=> CoA + N-Acetyl-L-glutamate (R00259, EC 2.3.1.1). Catalysed by glutamate N-acetyltransferase / amino-acid N-acetyltransferase: Elen_0033, Elen_2343.
- N-Acetyl-L-glutamate <=> N-Acetyl-L-glutamate 5-phosphate. ATP + N-Acetyl-L-glutamate <=> ADP + N-Acetyl-L-glutamate 5-phosphate (R02649, EC 2.7.2.8). Catalysed by acetylglutamate kinase: Elen_2342.
- 3-Phospho-D-glycerate <=> 3-Phospho-D-glyceroyl phosphate. ATP + 3-Phospho-D-glycerate <=> ADP + 3-Phospho-D-glyceroyl phosphate (R01512, EC 2.7.2.3). Catalysed by phosphoglycerate kinase: Elen_1778.
- 3-Phospho-D-glycerate <=> 3-Phosphonooxypyruvate. 3-Phospho-D-glycerate + NAD+ <=> 3-Phosphonooxypyruvate + NADH + H+ (R01513, EC 1.1.1.95). Catalysed by D-3-phosphoglycerate dehydrogenase / 2-oxoglutarate reductase: Elen_0965, Elen_1873.
- L-Serine <=> Pyruvate. L-Serine <=> Pyruvate + Ammonia (R00220, EC 4.3.1.17). Catalysed by L-serine dehydratase: Elen_0952.
- L-Serine <=> O-Phospho-L-serine. O-Phospho-L-serine + H2O <=> L-Serine + Orthophosphate (R00582, EC 3.1.3.3). Catalysed by phosphoserine / homoserine phosphotransferase: Elen_1446.
- O-Phospho-L-serine <=> 3-Phosphonooxypyruvate. O-Phospho-L-serine + 2-Oxoglutarate <=> 3-Phosphonooxypyruvate + L-Glutamate (R04173, EC 2.6.1.52). Catalysed by phosphoserine aminotransferase: Elen_1324.
- L-Homocysteine <=> L-Methionine. 5-Methyltetrahydrofolate + L-Homocysteine <=> Tetrahydrofolate + L-Methionine (R00946, EC 2.1.1.13). Catalysed by 5-methyltetrahydrofolate--homocysteine methyltransferase: Elen_2573.
- 2-(2'-Methylthio)ethylmalic acid <=> 3-(2'-Methylthio)ethylmalic acid (R08620, EC 4.2.1.170). Catalysed by 3-isopropylmalate/(R)-2-methylmalate dehydratase large subunit: Elen_0583.
- 2-Oxo-5-methylthiopentanoic acid <=> Homomethionine. 2-Oxo-5-methylthiopentanoic acid + L-Amino acid <=> Homomethionine + 2-Oxo acid (R08622, EC 2.6.1.-). Catalysed by branched-chain amino acid aminotransferase: Elen_0379.
- 2-Phospho-D-glycerate <=> Phosphoenolpyruvate. 2-Phospho-D-glycerate <=> Phosphoenolpyruvate + H2O (R00658, EC 4.2.1.11). Catalysed by enolase 1/2/3: Elen_2794.
- 2-Phospho-D-glycerate <=> 3-Phospho-D-glycerate (R01518, EC 5.4.2.12). Catalysed by 2,3-bisphosphoglycerate-independent phosphoglycerate mutase: Elen_1776.
- Ammonia <=> Carbamoyl phosphate. ATP + Ammonia + HCO3- <=> ADP + Carbamoyl phosphate + H2O (R00150, EC 2.7.2.2). Catalysed by carbamate kinase: Elen_0673, Elen_0679, Elen_1947.
- Ammonia <=> L-Glutamine. L-Glutamine + H2O <=> L-Glutamate + Ammonia (R00256, EC 6.3.5.5). Catalysed by carbamoyl-phosphate synthase large subunit: Elen_1670; carbamoyl-phosphate synthase small subunit: Elen_1671.
- L-Proline <=> (S)-1-Pyrroline-5-carboxylate. L-Proline + NAD+ <=> (S)-1-Pyrroline-5-carboxylate + NADH + H+ (R01248, EC 1.5.1.2). Catalysed by pyrroline-5-carboxylate reductase: Elen_2285.
- L-Proline <=> (S)-1-Pyrroline-5-carboxylate. L-Proline + NADP+ <=> (S)-1-Pyrroline-5-carboxylate + NADPH + H+ (R01251, EC 1.5.1.2). Catalysed by pyrroline-5-carboxylate reductase: Elen_2285.
- Links D-Glyceraldehyde and D-Glycerate. D-Glyceraldehyde + NAD+ + H2O <=> D-Glycerate + NADH + H+ (R01752, EC 1.2.1.3). Catalysed by aldehyde dehydrogenase (NAD+): Elen_1838, Elen_2479.
- Phosphatidate <=> CDP-diacylglycerol. CTP + Phosphatidate <=> Diphosphate + CDP-diacylglycerol (R01799, EC 2.7.7.41). Catalysed by phosphatidate cytidylyltransferase: Elen_2470.
- 1,2-Diacyl-sn-glycerol <=> Phosphatidate. ATP + 1,2-Diacyl-sn-glycerol <=> ADP + Phosphatidate (R02240, EC 2.7.1.107). Catalysed by diacylglycerol kinase (ATP): Elen_1641.
- ADP <=> ATP. ATP + NDP <=> ADP + Nucleoside triphosphate (R00331, EC 2.7.4.6). Catalysed by nucleoside-diphosphate kinase: Elen_1252.
- L-Glutamate 5-semialdehyde <=> L-Glutamyl 5-phosphate. L-Glutamate 5-semialdehyde + Orthophosphate + NADP+ <=> L-Glutamyl 5-phosphate + NADPH + H+ (R03313, EC 1.2.1.41). Catalysed by glutamate-5-semialdehyde dehydrogenase: Elen_2009.
- N-Acetyl-L-glutamate 5-semialdehyde <=> N-Acetyl-L-glutamate 5-phosphate. N-Acetyl-L-glutamate 5-semialdehyde + Orthophosphate + NADP+ <=> N-Acetyl-L-glutamate 5-phosphate + NADPH + H+ (R03443, EC 1.2.1.38). Catalysed by N-acetyl-gamma-glutamyl-phosphate reductase: Elen_2344.
- sn-Glycerol 3-phosphate <=> Glycerone phosphate. sn-Glycerol 3-phosphate + NAD+ <=> Glycerone phosphate + NADH + H+ (R00842, EC 1.1.1.94). Catalysed by glycerol-3-phosphate dehydrogenase (NAD(P)+): Elen_1339.
- sn-Glycerol 3-phosphate <=> Glycerone phosphate. sn-Glycerol 3-phosphate + NADP+ <=> Glycerone phosphate + NADPH + H+ (R00844, EC 1.1.1.94). Catalysed by glycerol-3-phosphate dehydrogenase (NAD(P)+): Elen_1339.
- sn-Glycerol 3-phosphate <=> 1-Acyl-sn-glycerol 3-phosphate. Acyl phosphate + sn-Glycerol 3-phosphate <=> 1-Acyl-sn-glycerol 3-phosphate + Orthophosphate (R12241, EC 2.3.1.275). Catalysed by acyl phosphate:glycerol-3-phosphate acyltransferase: Elen_1338.
- D-Ribulose 5-phosphate <=> D-Xylulose 5-phosphate (R01529, EC 5.1.3.1). Catalysed by ribulose-phosphate 3-epimerase: Elen_1346.
- 2-Polyprenyl-6-methoxy-1,4-benzoquinone <=> 2-Polyprenyl-3-methyl-6-methoxy-1,4-benzoquinone. 2-Polyprenyl-6-methoxy-1,4-benzoquinone + S-Adenosyl-L-methionine <=> 2-Polyprenyl-3-methyl-6-methoxy-1,4-benzoquinone + S-Adenosyl-L-homocysteine (R08774). Catalysed by demethylmenaquinone methyltransferase / 2-methoxy-6-polyprenyl-1,4-benzoquinol methylase: Elen_2836.
- D-Fructose 6-phosphate <=> D-Fructose 1,6-bisphosphate. ATP + D-Fructose 6-phosphate <=> ADP + D-Fructose 1,6-bisphosphate (R00756, EC 2.7.1.11). Catalysed by ATP-dependent phosphofructokinase / diphosphate-dependent phosphofructokinase: Elen_2735.
- D-Fructose 1,6-bisphosphate <=> Glycerone phosphate + D-Glyceraldehyde 3-phosphate (R01068, EC 4.1.2.13). Catalysed by fructose-bisphosphate aldolase, class II: Elen_1230; fructose-bisphosphate aldolase / 6-deoxy-5-ketofructose 1-phosphate synthase: Elen_2983.
- D-Glyceraldehyde 3-phosphate <=> Glycerone phosphate (R01015, EC 5.3.1.1). Catalysed by triosephosphate isomerase (TIM): Elen_1777.
- D-Glyceraldehyde 3-phosphate <=> 3-Phospho-D-glyceroyl phosphate. D-Glyceraldehyde 3-phosphate + Orthophosphate + NAD+ <=> 3-Phospho-D-glyceroyl phosphate + NADH + H+ (R01061, EC 1.2.1.12). Catalysed by glyceraldehyde 3-phosphate dehydrogenase (phosphorylating): Elen_1779.
- D-Glyceraldehyde 3-phosphate + D-Fructose 6-phosphate <=> D-Erythrose 4-phosphate + D-Xylulose 5-phosphate. D-Fructose 6-phosphate + D-Glyceraldehyde 3-phosphate <=> D-Erythrose 4-phosphate + D-Xylulose 5-phosphate (R01067, EC 2.2.1.1). Catalysed by transketolase: Elen_1997, Elen_1998.
- D-Glyceraldehyde 3-phosphate + Sedoheptulose 7-phosphate <=> D-Xylulose 5-phosphate + D-Ribose 5-phosphate. Sedoheptulose 7-phosphate + D-Glyceraldehyde 3-phosphate <=> D-Ribose 5-phosphate + D-Xylulose 5-phosphate (R01641, EC 2.2.1.1). Catalysed by transketolase: Elen_1997, Elen_1998.
- D-Ribose 5-phosphate <=> 5-Phospho-alpha-D-ribose 1-diphosphate. ATP + D-Ribose 5-phosphate <=> AMP + 5-Phospho-alpha-D-ribose 1-diphosphate (R01049, EC 2.7.6.1). Catalysed by ribose-phosphate pyrophosphokinase: Elen_2761.
- D-Ribose 5-phosphate <=> D-Ribulose 5-phosphate (R01056, EC 5.3.1.6). Catalysed by ribose 5-phosphate isomerase B: Elen_1034.
- D-Glyceraldehyde 3-phosphate + Sedoheptulose 7-phosphate <=> D-Erythrose 4-phosphate + D-Fructose 6-phosphate. Sedoheptulose 7-phosphate + D-Glyceraldehyde 3-phosphate <=> D-Erythrose 4-phosphate + D-Fructose 6-phosphate (R08575, EC 2.2.1.2). Catalysed by transaldolase: Elen_1087.
- D-Fructose 6-phosphate <=> D-Fructose 1,6-bisphosphate. D-Fructose 1,6-bisphosphate + H2O <=> D-Fructose 6-phosphate + Orthophosphate (R00762, EC 3.1.3.11). Catalysed by fructose-1,6-bisphosphatase III: Elen_1471.
- D-Fructose 1,6-bisphosphate <=> 6-Deoxy-5-ketofructose 1-phosphate. Methylglyoxal + D-Fructose 1,6-bisphosphate <=> D-Glyceraldehyde 3-phosphate + 6-Deoxy-5-ketofructose 1-phosphate (R10049, EC 2.2.1.11). Catalysed by fructose-bisphosphate aldolase / 6-deoxy-5-ketofructose 1-phosphate synthase: Elen_2983.
- D-Fructose 6-phosphate <=> D-Fructose 1,6-bisphosphate. Diphosphate + D-Fructose 6-phosphate <=> Orthophosphate + D-Fructose 1,6-bisphosphate (R00764, EC 2.7.1.90). Catalysed by ATP-dependent phosphofructokinase / diphosphate-dependent phosphofructokinase: Elen_2735.
- Indole <=> L-Tryptophan. L-Serine + Indole <=> L-Tryptophan + H2O (R00674, EC 4.2.1.20). Catalysed by tryptophan synthase beta chain: Elen_1225.
- meso-2,6-Diaminoheptanedioate <=> L-2-Amino-6-oxoheptanedioate. meso-2,6-Diaminoheptanedioate + NADP+ + H2O <=> L-2-Amino-6-oxoheptanedioate + Ammonia + NADPH + H+ (R02755, EC 1.4.1.16). Catalysed by diaminopimelate dehydrogenase: Elen_0753.
- L-Arginine <=> L-Citrulline. L-Arginine + H2O <=> L-Citrulline + Ammonia (R00552, EC 3.5.3.6). Catalysed by arginine deiminase: Elen_0153, Elen_1949.
- Agmatine <=> N-Carbamoylputrescine. Agmatine + H2O <=> N-Carbamoylputrescine + Ammonia (R01416, EC 3.5.3.12). Catalysed by agmatine deiminase: Elen_0412, Elen_0672, Elen_0678, Elen_2192.
- Prephenate <=> 3-(4-Hydroxyphenyl)pyruvate. Prephenate + NAD+ <=> 3-(4-Hydroxyphenyl)pyruvate + CO2 + NADH + H+ (R01728, EC 1.3.1.12). Catalysed by prephenate dehydrogenase: Elen_1331.
- Isocitrate <=> 2-Oxoglutarate. Isocitrate + NAD+ <=> 2-Oxoglutarate + CO2 + NADH + H+ (R00709, EC 1.1.1.41). Catalysed by isocitrate dehydrogenase (NAD+): Elen_2334.
- Isocitrate <=> Oxalosuccinate. Isocitrate + NADP+ <=> Oxalosuccinate + NADPH + H+ (R01899, EC 1.1.1.42). Catalysed by isocitrate dehydrogenase: Elen_1459.
- Oxalosuccinate <=> 2-Oxoglutarate. Oxalosuccinate <=> 2-Oxoglutarate + CO2 (R00268, EC 1.1.1.42). Catalysed by isocitrate dehydrogenase: Elen_1459.
- (S)-Malate <=> Fumarate. (S)-Malate <=> Fumarate + H2O (R01082, EC 4.2.1.2). Catalysed by fumarate hydratase subunit alpha: Elen_1143; fumarate hydratase subunit beta: Elen_1144.
- alpha-D-Glucose 6-phosphate <=> beta-D-Glucose 6-phosphate (R02739, EC 5.3.1.9). Catalysed by glucose-6-phosphate isomerase: Elen_0139.
- D-Glucono-1,5-lactone 6-phosphate <=> 6-Phospho-D-gluconate. D-Glucono-1,5-lactone 6-phosphate + H2O <=> 6-Phospho-D-gluconate (R02035, EC 3.1.1.31). Catalysed by 6-phosphogluconolactonase: Elen_2379.
- alpha-D-Glucose 6-phosphate <=> beta-D-Fructose 6-phosphate (R02740, EC 5.3.1.9). Catalysed by glucose-6-phosphate isomerase: Elen_0139.
- alpha-D-Glucose 6-phosphate <=> D-Fructose 6-phosphate (R13199, EC 5.3.1.9). Catalysed by glucose-6-phosphate isomerase: Elen_0139.
- D-Glucose 6-phosphate <=> D-Glucose. ATP + D-Glucose <=> ADP + D-Glucose 6-phosphate (R00299, EC 2.7.1.2). Catalysed by glucokinase: Elen_2151.
- D-Glucose 6-phosphate <=> D-Fructose 6-phosphate (R00771, EC 5.3.1.9). Catalysed by glucose-6-phosphate isomerase: Elen_0139.
- L-Homoserine <=> O-Succinyl-L-homoserine. Succinyl-CoA + L-Homoserine <=> CoA + O-Succinyl-L-homoserine (R01777, EC 2.3.1.46). Catalysed by homoserine O-succinyltransferase/O-acetyltransferase: Elen_0294.
- Succinate <=> Fumarate. Fumarate + Coenzyme M + Coenzyme B <=> Succinate + Coenzyme M 7-mercaptoheptanoylthreonine-phosphate heterodisulfide (R10660, EC 1.3.4.1). Catalysed by fumarate reductase (CoM/CoB) subunit A: Elen_0252.
- L-Threonine <=> Glycine. L-Threonine <=> Glycine + Acetaldehyde (R00751, EC 4.1.2.48). Catalysed by threonine aldolase: Elen_2927.
- Fe-coproporphyrin III <=> Coproporphyrin III. Fe-coproporphyrin III + 2 H+ <=> Coproporphyrin III + Fe2+ (R11329, EC 4.99.1.9). Catalysed by protoporphyrin/coproporphyrin ferrochelatase: Elen_1561.
- Aminofructose 6-phosphate <=> Iminoerythrose 4-phosphate. Aminofructose 6-phosphate + D-Ribose 5-phosphate <=> Iminoerythrose 4-phosphate + Sedoheptulose 7-phosphate (R06590, EC 2.2.1.1). Catalysed by transketolase: Elen_1997, Elen_1998.
- AMP <=> ADP. ATP + AMP <=> 2 ADP (R00127, EC 2.7.4.3). Catalysed by adenylate kinase: Elen_2157.
- IMP <=> 1-(5'-Phosphoribosyl)-5-formamido-4-imidazolecarboxamide. IMP + H2O <=> 1-(5'-Phosphoribosyl)-5-formamido-4-imidazolecarboxamide (R01127, EC 3.5.4.10). Catalysed by phosphoribosylaminoimidazolecarboxamide formyltransferase / IMP cyclohydrolase: Elen_0728.
- IMP <=> Xanthosine 5'-phosphate. IMP + NAD+ + H2O <=> Xanthosine 5'-phosphate + NADH + H+ (R01130, EC 1.1.1.205). Catalysed by IMP dehydrogenase: Elen_0407.
- Xanthosine 5'-phosphate <=> Xanthine. Xanthosine 5'-phosphate + Diphosphate <=> Xanthine + 5-Phospho-alpha-D-ribose 1-diphosphate (R02142, EC 2.4.2.22, 2.4.2.8). Catalysed by hypoxanthine phosphoribosyltransferase: Elen_2897; xanthine phosphoribosyltransferase: Elen_2968.
- Xanthosine 5'-phosphate <=> Xanthosine. Xanthosine 5'-phosphate + H2O <=> Xanthosine + Orthophosphate (R02719, EC 3.1.3.5). Catalysed by 5'-nucleotidase / UDP-sugar diphosphatase: Elen_0193.
- Xanthosine <=> Xanthine. Xanthosine + Orthophosphate <=> Xanthine + alpha-D-Ribose 1-phosphate (R02297, EC 2.4.2.1). Catalysed by purine-nucleoside phosphorylase: Elen_1889.
- L-Asparagine <=> L-Aspartate. L-Asparagine + H2O <=> L-Aspartate + Ammonia (R00485, EC 3.5.1.1). Catalysed by L-asparaginase: Elen_0759.
- L-Asparagine <=> L-Aspartate. ATP + L-Aspartate + L-Glutamine + H2O <=> AMP + Diphosphate + L-Asparagine + L-Glutamate (R00578, EC 6.3.5.4). Catalysed by asparagine synthase (glutamine-hydrolysing): Elen_0644, Elen_1053, Elen_2121.
- (S)-Lactate <=> Pyruvate. (S)-Lactate + NAD+ <=> Pyruvate + NADH + H+ (R00703, EC 1.1.1.27). Catalysed by L-lactate dehydrogenase: Elen_2253.
- Ethanol <=> Acetaldehyde. Ethanol + NAD+ <=> Acetaldehyde + NADH + H+ (R00754, EC 1.1.1.1). Catalysed by alcohol dehydrogenase: Elen_2478.
- 5-Phosphoribosylamine <=> 5-Phospho-alpha-D-ribose 1-diphosphate. 5-Phosphoribosylamine + Diphosphate + L-Glutamate <=> L-Glutamine + 5-Phospho-alpha-D-ribose 1-diphosphate + H2O (R01072, EC 2.4.2.14). Catalysed by amidophosphoribosyltransferase: Elen_0724, Elen_0757.
- L-Leucine <=> 4-Methyl-2-oxopentanoate. L-Leucine + 2-Oxoglutarate <=> 4-Methyl-2-oxopentanoate + L-Glutamate (R01090, EC 2.6.1.42). Catalysed by branched-chain amino acid aminotransferase: Elen_0379.
- beta-D-Glucose <=> beta-D-Glucose 6-phosphate. ATP + beta-D-Glucose <=> ADP + beta-D-Glucose 6-phosphate (R01600, EC 2.7.1.2). Catalysed by glucokinase: Elen_2151.
- Apo-[acyl-carrier protein] <=> Acyl-carrier protein. CoA + Apo-[acyl-carrier protein] <=> Adenosine 3',5'-bisphosphate + Acyl-carrier protein (R01625, EC 2.7.8.7). Catalysed by holo-[acyl-carrier protein] synthase: Elen_2209.
- alpha-D-Glucose <=> alpha-D-Glucose 6-phosphate. ATP + alpha-D-Glucose <=> ADP + alpha-D-Glucose 6-phosphate (R01786, EC 2.7.1.2). Catalysed by glucokinase: Elen_2151.
- N-Acetylornithine <=> N-Acetyl-L-glutamate 5-semialdehyde. N-Acetylornithine + 2-Oxoglutarate <=> N-Acetyl-L-glutamate 5-semialdehyde + L-Glutamate (R02283, EC 2.6.1.11). Catalysed by acetylornithine/N-succinyldiaminopimelate aminotransferase: Elen_2341.
- (S)-3-Hydroxybutanoyl-CoA <=> Crotonoyl-CoA. (S)-3-Hydroxybutanoyl-CoA <=> Crotonoyl-CoA + H2O (R03026, EC 4.2.1.150). Catalysed by short-chain-enoyl-CoA hydratase: Elen_3100.
- 5-Phosphoribosylamine <=> 5'-Phosphoribosylglycinamide. ATP + 5-Phosphoribosylamine + Glycine <=> ADP + Orthophosphate + 5'-Phosphoribosylglycinamide (R04144, EC 6.3.4.13). Catalysed by phosphoribosylamine---glycine ligase: Elen_0036.
- 5'-Phosphoribosylglycinamide <=> 5'-Phosphoribosyl-N-formylglycinamide. 10-Formyltetrahydrofolate + 5'-Phosphoribosylglycinamide <=> Tetrahydrofolate + 5'-Phosphoribosyl-N-formylglycinamide (R04325, EC 2.1.2.2). Catalysed by phosphoribosylglycinamide formyltransferase 1: Elen_0726.
- 5'-Phosphoribosyl-N-formylglycinamide <=> 2-(Formamido)-N1-(5'-phosphoribosyl)acetamidine. ATP + 5'-Phosphoribosyl-N-formylglycinamide + L-Glutamine + H2O <=> ADP + Orthophosphate + 2-(Formamido)-N1-(5'-phosphoribosyl)acetamidine + L-Glutamate (R04463, EC 6.3.5.3). Catalysed by phosphoribosylformylglycinamidine synthase: Elen_0262.
- 2-(Formamido)-N1-(5'-phosphoribosyl)acetamidine <=> Aminoimidazole ribotide. ATP + 2-(Formamido)-N1-(5'-phosphoribosyl)acetamidine <=> ADP + Orthophosphate + Aminoimidazole ribotide (R04208, EC 6.3.3.1). Catalysed by phosphoribosylformylglycinamidine cyclo-ligase: Elen_0725.
- 5-Carboxyamino-1-(5-phospho-D-ribosyl)imidazole <=> 1-(5-Phospho-D-ribosyl)-5-amino-4-imidazolecarboxylate (R07405, EC 5.4.99.18). Catalysed by 5-(carboxyamino)imidazole ribonucleotide mutase: Elen_0054.
- 1-(5-Phospho-D-ribosyl)-5-amino-4-imidazolecarboxylate <=> 1-(5'-Phosphoribosyl)-5-amino-4-(N-succinocarboxamide)-imidazole. ATP + 1-(5-Phospho-D-ribosyl)-5-amino-4-imidazolecarboxylate + L-Aspartate <=> ADP + Orthophosphate + 1-(5'-Phosphoribosyl)-5-amino-4-(N-succinocarboxamide)-imidazole (R04591, EC 6.3.2.6). Catalysed by phosphoribosylaminoimidazole-succinocarboxamide synthase: Elen_0260.
- 1-(5'-Phosphoribosyl)-5-amino-4-(N-succinocarboxamide)-imidazole <=> 1-(5'-Phosphoribosyl)-5-amino-4-imidazolecarboxamide. 1-(5'-Phosphoribosyl)-5-amino-4-(N-succinocarboxamide)-imidazole <=> Fumarate + 1-(5'-Phosphoribosyl)-5-amino-4-imidazolecarboxamide (R04559, EC 4.3.2.2). Catalysed by adenylosuccinate lyase: Elen_0256.
- 1-(5'-Phosphoribosyl)-5-amino-4-imidazolecarboxamide <=> 1-(5'-Phosphoribosyl)-5-formamido-4-imidazolecarboxamide. 10-Formyltetrahydrofolate + 1-(5'-Phosphoribosyl)-5-amino-4-imidazolecarboxamide <=> Tetrahydrofolate + 1-(5'-Phosphoribosyl)-5-formamido-4-imidazolecarboxamide (R04560, EC 2.1.2.3). Catalysed by phosphoribosylaminoimidazolecarboxamide formyltransferase / IMP cyclohydrolase: Elen_0728.
- 2-Octaprenyl-6-methoxy-1,4-benzoquinone <=> 2-Octaprenyl-3-methyl-6-methoxy-1,4-benzoquinone. 2-Octaprenyl-6-methoxy-1,4-benzoquinone + S-Adenosyl-L-methionine <=> 2-Octaprenyl-3-methyl-6-methoxy-1,4-benzoquinone + S-Adenosyl-L-homocysteine (R04990). Catalysed by demethylmenaquinone methyltransferase / 2-methoxy-6-polyprenyl-1,4-benzoquinol methylase: Elen_2836.
- UDP-glucose <=> D-Glucose 1-phosphate. UTP + D-Glucose 1-phosphate <=> Diphosphate + UDP-glucose (R00289, EC 2.7.7.9). Catalysed by UTP--glucose-1-phosphate uridylyltransferase: Elen_2578.
- UDP-glucose <=> alpha,alpha'-Trehalose 6-phosphate. UDP-glucose + alpha-D-Glucose 6-phosphate <=> UDP + alpha,alpha'-Trehalose 6-phosphate (R02737, EC 2.4.1.15). Catalysed by trehalose 6-phosphate synthase/phosphatase: Elen_1968.
- alpha,alpha'-Trehalose 6-phosphate <=> alpha,alpha-Trehalose. alpha,alpha'-Trehalose 6-phosphate + H2O <=> alpha,alpha-Trehalose + Orthophosphate (R02778, EC 3.1.3.12). Catalysed by trehalose 6-phosphate synthase/phosphatase: Elen_1968.

## Other genes on the map
- Elen_1387: pyruvate, phosphate dikinase [K01006; EC 2.7.9.1]
- Elen_1365: fatty acid/phospholipid synthesis protein PlsX [K03621; EC 2.3.1.274]
- Elen_1451: conserved hypothetical protein [K28013; EC 4.3.1.12]

## Modules complete in this genome
- Valine/isoleucine biosynthesis, pyruvate => valine / 2-oxobutanoate => isoleucine (M00019)
- Cysteine biosynthesis, serine => cysteine (M00021)
- Histidine biosynthesis, PRPP => histidine (M00026)
- Threonine biosynthesis, aspartate => homoserine => threonine (M00018)
- Leucine biosynthesis, 2-oxoisovalerate => 2-oxoisocaproate (M00432)
- Heme biosynthesis, archaea, siroheme => heme (M00847)
- dTDP-L-Rha biosynthesis, Glc-1P => dTDP-L-Rha (M00793)
